Peptide metabolism in Streptococcus agalactiae str Gottschalk 2864
Subsystem of AGORA2 Streptococcus agalactiae str Gottschalk 2864, a genome-scale metabolic model of Streptococcus agalactiae str Gottschalk 2864, version 2.01. It holds 18 reactions and 3 genes.

- L-alanyl-L-aspartate + Water <=> L-alanine + L-aspartate in the cytosol. Hydrolysis of L-alanyl-L-aspartate (EC 3.4.11.23), encoded by (QOR44_RS04050 [WP_000631567.1] or SAG0212_RS112845) or SAG0212_RS114020.
- L-alanyl-L-glutamine + Water <=> L-alanine + L-glutamine in the cytosol. Hydrolysis of L-alanyl-L-glutamine (EC 3.4.11.23), encoded by (SAG0212_RS112845 or QOR44_RS04050 [WP_000631567.1]) or SAG0212_RS114020.
- L-alanyl-L-glutamate + Water <=> L-alanine + L-glutamate in the cytosol. Hydrolysis of L-alanyl-L-glutamate (EC 3.4.11.23), encoded by (SAG0212_RS112845 or QOR44_RS04050 [WP_000631567.1]) or SAG0212_RS114020.
- L-alanylglycine + Water <=> L-alanine + Glycine in the cytosol. Hydrolysis of L-alanylglycine (EC 3.4.11.23), encoded by (SAG0212_RS112845 or QOR44_RS04050 [WP_000631567.1]) or SAG0212_RS114020.
- L-alanyl-L-histidine + Water <=> L-alanine + L-histidine in the cytosol. Hydrolysis of L-alanyl-L-histidine (EC 3.4.11.23), encoded by (QOR44_RS04050 [WP_000631567.1] or SAG0212_RS112845) or SAG0212_RS114020.
- L-alanyl-L-leucine + Water <=> L-alanine + L-leucine in the cytosol. Hydrolysis of L-alanyl-L-leucine (EC 3.4.11.23), encoded by (QOR44_RS04050 [WP_000631567.1] or SAG0212_RS112845) or SAG0212_RS114020.
- L-alanyl-L-threonine + Water <=> L-alanine + L-threonine in the cytosol. Hydrolysis of L-alanyl-L-threonine (EC 3.4.11.23), encoded by (SAG0212_RS112845 or QOR44_RS04050 [WP_000631567.1]) or SAG0212_RS114020.
- Water + L-methionyl-L-alanine <=> L-alanine + L-methionine in the cytosol. Hydrolysis of L-methionyl-L-alanine (EC 3.4.11.23), encoded by (SAG0212_RS112845 or QOR44_RS04050 [WP_000631567.1]) or SAG0212_RS114020.
- Glycyl-L-methionine + Water <=> Glycine + L-methionine in the cytosol. Hydrolysis of Glycyl-L-methionine (EC 3.4.11.23), encoded by (SAG0212_RS112845 or QOR44_RS04050 [WP_000631567.1]) or SAG0212_RS114020.
- Glycyl-L-asparagine + Water <=> L-asparagine + Glycine in the cytosol. Hydrolysis of Glycyl-L-asparagine (EC 3.4.11.23), encoded by (QOR44_RS04050 [WP_000631567.1] or SAG0212_RS112845) or SAG0212_RS114020.
- Glycyl-L-aspartate + Water <=> L-aspartate + Glycine in the cytosol. Hydrolysis of Glycyl-L-aspartate (EC 3.4.11.23), encoded by (SAG0212_RS112845 or QOR44_RS04050 [WP_000631567.1]) or SAG0212_RS114020.
- Glycyl-L-glutamine + Water <=> L-glutamine + Glycine in the cytosol. Hydrolysis of Glycyl-L-glutamine (EC 3.4.11.23), encoded by (SAG0212_RS112845 or QOR44_RS04050 [WP_000631567.1]) or SAG0212_RS114020.
- Glycyl-L-glutamate + Water <=> L-glutamate + Glycine in the cytosol. Hydrolysis of Glycyl-L-glutamate (EC 3.4.11.23), encoded by (QOR44_RS04050 [WP_000631567.1] or SAG0212_RS112845) or SAG0212_RS114020.
- Glycylleucine + Water <=> Glycine + L-leucine in the cytosol. Hydrolysis of Glycylleucine (EC 3.4.11.2), encoded by (QOR44_RS04050 [WP_000631567.1] or SAG0212_RS112845) or SAG0212_RS114020.
- Glycylphenylalanine + Water <=> Glycine + L-phenylalanine in the cytosol. Hydrolysis of Glycylphenylalanine (EC 3.4.11.2), encoded by (QOR44_RS04050 [WP_000631567.1] or SAG0212_RS112845) or SAG0212_RS114020.
- Glycylproline + Water <=> Glycine + L-proline in the cytosol. Hydrolysis of Prolylglycine (EC 3.4.13.18), encoded by (SAG0212_RS112845 or QOR44_RS04050 [WP_000631567.1]) or SAG0212_RS114020.
- Glycyl-L-tyrosine + Water <=> Glycine + L-tyrosine in the cytosol. Hydrolysis of Glycyl-L-tyrosine (EC 3.4.11.23), encoded by (SAG0212_RS112845 or QOR44_RS04050 [WP_000631567.1]) or SAG0212_RS114020.
- Gly-Cys + Water => L-cysteine + Glycine in the cytosol. Gly-Cys aminopeptidase, encoded by (SAG0212_RS112845 or QOR44_RS04050 [WP_000631567.1]) or SAG0212_RS114020.